One subsystem of AGORA2 Salmonella enterica subsp enterica serovar Enteritidis str CDC 2010K 0895, a genome-scale metabolic model of Salmonella enterica subsp enterica serovar Enteritidis str CDC 2010K 0895, version 2.01: 9 reactions and 12 genes.

reaction | equation | compartment | EC | gene rule | PMID
Acetyl Coenzyme A C-Acetyltransferase | 2 Acetyl-CoA <=> Acetoacetyl-CoA + CoA | cytosol | 2.3.1.9 | (SEEE0895_RS27800 or SEEE0895_RS27140) or (SEEE0895_RS27140 or SEEE0895_RS35575 or SEEE0895_RS27800) | -
anthranilate synthase | chorismate + L-glutamine => anthranilate + L-glutamate + H+ + Pyruvate | cytosol | 4.1.3.27 | 885384.3.4122_2_5.peg or 885384.3.4123_1.peg | -
anthranilate phosphoribosyltransferase | anthranilate + 5-Phospho-alpha-D-ribose 1-diphosphate => Diphosphate + N-(5-Phospho-D-ribosyl)anthranilate | cytosol | 2.4.2.18 | 885384.3.4122_2_5.peg | -
phosphoribosylanthranilate isomerase | N-(5-Phospho-D-ribosyl)anthranilate <=> 1-(2-Carboxyphenylamino)-1-deoxy-D-ribulose 5-phosphate | cytosol | 5.3.1.24 | 885384.3.4121_9_6.peg | -
indole-3-glycerol-phosphate synthase | 1-(2-Carboxyphenylamino)-1-deoxy-D-ribulose 5-phosphate + H+ => C-(3-Indolyl)-glycerol 3-phosphate + CO2 + H2O | cytosol | 4.1.1.48 | 885384.3.4121_9_6.peg | -
tryptophan synthase (indoleglycerol phosphate) | C-(3-Indolyl)-glycerol 3-phosphate + L-serine => Glyceraldehyde 3-phosphate + H2O + L-tryptophan | cytosol | 4.2.1.20 | 885384.3.4119_10.peg or 885384.3.4120_11.peg | -
(1S,2R)-1-C-(indol-3-yl)glycerol 3-phosphate | C-(3-Indolyl)-glycerol 3-phosphate <=> Glyceraldehyde 3-phosphate + Indole | cytosol | 4.2.1.20 | SEEE0895_RS43365 and SEEE0895_RS43370 | -
tryptophan synthase (indole) | Indole + L-serine => H2O + L-tryptophan | cytosol | 4.2.1.122, 4.2.1.20 | SEEE0895_RS43365 and SEEE0895_RS43370 | -
anthranilate synthase 2 | chorismate + Ammonium => anthranilate + H2O + H+ + Pyruvate | cytosol | 4.1.3.27 | SEEE0895_RS43385 and SEEE0895_RS43380 | -

Genes: SEEE0895_RS27800, SEEE0895_RS27140, SEEE0895_RS35575, 885384.3.4122_2_5.peg, 885384.3.4123_1.peg, SEEE0895_RS43385, SEEE0895_RS43380, 885384.3.4121_9_6.peg, 885384.3.4119_10.peg, 885384.3.4120_11.peg, SEEE0895_RS43365, SEEE0895_RS43370

Subsystem: Tryptophan metabolism